One subsystem of SRR9205921.asm1 (Gibbons-Lab/2021_microbiome_course_data), a genome-scale metabolic model of an organism or community that the file does not name: 4 reactions and 5 genes.
The model file names no subsystems; reactions are grouped by the subsystem or pathway that their identifiers have in BiGG, VMH, KEGG or MetaCyc, so a group may be only a fragment of its pathway.

1. Dihydropyrimidinase (5,6-dihydrouracil), EC 3.5.2.2
   5,6-dihydrouracil + H2O => N-Carbamoyl-beta-alanine + H+  (cytosol)
   Genes: k141_75_208
   Rhea 16121, 16122; KEGG R02269; MetaNetX MNXR97432

2. Dihydropyrimidinase (dihydrothymine), EC 3.5.2.2
   5,6-Dihydrothymine + H2O => 3-Ureidoisobutyrate + H+  (cytosol)
   Genes: k141_88_5
   Rhea 37335, 37336; MetaNetX MNXR97433

3. Dihydrouracil dehydrogenase (NADP), EC 1.3.1.2
   5,6-dihydrouracil + NADP+ <=> H+ + NADPH + Uracil  (cytosol)
   Genes: k141_111_28 or k141_27_61 or (k141_27_61 and k141_64_71)
   Rhea 18093, 18094; KEGG R00978; MetaNetX MNXR97814

4. Dihydrothymin dehydrogenase (NADP), EC 1.3.1.2
   5,6-Dihydrothymine + NADP+ <=> H+ + NADPH + Thymine  (cytosol)
   Genes: k141_27_61 or (k141_27_61 and k141_64_71)
   MetaNetX MNXR97815

Genes: k141_75_208, k141_88_5, k141_111_28, k141_27_61, k141_64_71

Subsystem: Pyrimidine catabolism